S66_minglc_871_04-11-2021 (andreas-wagner-uzh/community-assembly-2022): Pantothenate and CoA biosynthesis
Organism: an organism or community that the file does not name
6 reactions.
The model file names no subsystems; reactions are grouped by the subsystem or pathway that their identifiers have in BiGG, VMH, KEGG or MetaCyc, so a group may be only a fragment of its pathway.

reaction | equation | compartment | EC | gene rule | PMID
R03051: 2,3-Dihydroxy-3-methylbutanoate:NADP+ oxidoreductase (isomerizing) | NADPH + H+ + ALCTT → NADP + 2,3-Dihydroxy-isovalerate | cytosol | - | - | -
R04230: (R)-4'-Phosphopantothenate:L-cysteine ligase | ATP + L-Cysteine + 4-phosphopantothenate → PPi + AMP + (R)-4'-Phosphopantothenoyl-L-cysteine | cytosol | - | - | -
R03036: Dephospho-CoA nucleotidohydrolase | H2O + dpcoa ⇌ AMP + pan4p | cytosol | - | - | -
R02471: rxn01789 | NAD + pant-R ⇌ NADH + H+ + (R)-4-Dehydropantoate | cytosol | - | - | -
R03198: (R)-4-dehydropantoate:NAD+ 4-oxidoreductase | H2O + NAD + (R)-4-Dehydropantoate ⇌ NADH + H+ + (R)-3,3-Dimethylmalate | cytosol | - | - | -
R01211: (R)-3,3-Dimethylmalate:NAD+ oxidoreductase (decarboxylating) | NAD + (R)-3,3-Dimethylmalate ⇌ NADH + CO2 + H+ + 3mob | cytosol | - | - | -